One subsystem of 1174_or_mb1_mdr_rdr_dp_mb2_lib_bz_fix (JorgeAEP/JorgeEspejel_MasterThesis), a genome-scale metabolic model of an organism or community that the file does not name: 70 reactions and 18 genes.
The model file names no subsystems; reactions are grouped by the subsystem or pathway that their identifiers have in BiGG, VMH, KEGG or MetaCyc, so a group may be only a fragment of its pathway.

1. 2 5 diketo D gluconate transport via diffusion  extracellular to periplasm
   2,5-diketo-D-gluconate [extracellular space] <=> 2,5-diketo-D-gluconate [periplasm]

2. DHCINM transport via diffusion  extracellular to periplasm
   3,4-Dihydroxy-trans-cinnamate [extracellular space] <=> 3,4-Dihydroxy-trans-cinnamate [periplasm]
   MetaNetX MNXR94832

3. 3-methylbutanoic acid transport via diffusion (extracellular to periplasm)
   3-Methylbutanoic acid [extracellular space] <=> 3-Methylbutanoic acid [periplasm]
   Genes: CMLODL_01342
   MetaNetX MNXR94918

4. Protocatechuate outher membrane transport
   3,4-Dihydroxybenzoate [extracellular space] <=> 3,4-Dihydroxybenzoate [periplasm]
   Genes: CMLODL_01254
   MetaNetX MNXR94985

5. 4-hydroxybenzaldehyde transport via diffusion (extracellular to periplasm)
   4-Hydroxybenzaldehyde [extracellular space] <=> 4-Hydroxybenzaldehyde [periplasm]
   Genes: CMLODL_01342
   MetaNetX MNXR95006

6. 4-Hydroxybenzoate transport (extracellular)
   4-Hydroxybenzoate [extracellular space] <=> 4-Hydroxybenzoate [periplasm]
   Genes: CMLODL_01342
   MetaNetX MNXR95013

7. 4 Hydroxypentanoate transport via diffusion
   4 Hydroxypentanoate [extracellular space] <=> 4 Hydroxypentanoate [periplasm]

8. 4 Oxopentanoate transport via diffusion
   4 Oxopentanoate [extracellular space] <=> 4 Oxopentanoate [periplasm]

9. Adenosine transport via diffusion (extracellular to periplasm)
   Adenosine [extracellular space] <=> Adenosine [periplasm]
   MetaNetX MNXR95460

10. L Alaninylhistidine transport via diffusion  extracellular to periplasm
   L alaninylhistidine [extracellular space] <=> L alaninylhistidine [periplasm]

11. L Alaninylleucine transport via diffusion  extracellular to periplasm
   L alaninylleucine [extracellular space] <=> L alaninylleucine [periplasm]

12. L Alaninylthreonine transport via diffusion  extracellular to periplasm
   L alaninylthreonine [extracellular space] <=> L alaninylthreonine [periplasm]

13. L Alaninyltryptophan transport via diffusion  extracellular to periplasm
   L alaninyltryptophan [extracellular space] <=> L alaninyltryptophan [periplasm]

14. Ampicilin transport  extracellular
   Ampicillin [extracellular space] <=> Ampicillin [periplasm]

15. Arsenate transporter (extracellular to periplasm)
   Arsenate [extracellular space] <=> Arsenate [periplasm]
   Genes: CMLODL_01342
   MetaNetX MNXR96076

16. L Carnosine transport via diffusion  extracellular to periplasm
   L-Carnosine [extracellular space] <=> L-Carnosine [periplasm]

17. Chloramphenicol transport via TolC system
   Chloramphenicol [periplasm] + H+ [periplasm] => Chloramphenicol [extracellular space] + H+ [cytosol]
   Genes: (CMLODL_00659 and CMLODL_00660 and CMLODL_00661) or (CMLODL_01439 and CMLODL_01488 and CMLODL_03192) or (CMLODL_03190 and CMLODL_03191 and CMLODL_03192)
   MetaNetX MNXR96809

18. Conyferyl alcohol transport via diffusion  extracellular to periplasm
   Coniferol [extracellular space] <=> Coniferol [periplasm]
   MetaNetX MNXR96848

19. Co transport via diffusion (extracellular to periplasm)
   Carbon monoxide [extracellular space] <=> Carbon monoxide [periplasm]
   Genes: none (spontaneous)
   MetaNetX MNXR96863

20. Cromate transport via diffusion (extracellular to periplasm)
   Chromate [extracellular space] <=> Chromate [periplasm]
   Genes: CMLODL_01342
   Rhea 32819, 32820; MetaNetX MNXR96914

21. Creatinine transport via diffusion  extracellular to periplasm
   Creatinine [extracellular space] <=> Creatinine [periplasm]

22. Cupper transport via ton system  extracellular
   Copper [extracellular space] + H+ [periplasm] => Copper [periplasm] + H+ [cytosol]
   Genes: CMLODL_01956 and CMLODL_01957

23. D lysine transport via diffusion  extracellular to periplasm
   D-Lysine [extracellular space] <=> D-Lysine [periplasm]

24. Doxorubicin transport via TolC system
   Doxorubicin [periplasm] + H+ [periplasm] => Doxorubicin [extracellular space] + H+ [cytosol]
   Genes: CMLODL_01439 and CMLODL_01488 and CMLODL_03192
   MetaNetX MNXR97761

25. D valine transport via diffusion  extracellular to periplasm
   D Valine [extracellular space] <=> D Valine [periplasm]

26. L ectoine transport via diffusion  extracellular to periplasm
   L Ectoine [extracellular space] <=> L Ectoine [periplasm]

27. Ferric-dicitrate transport via ton system (extracellular)
   Fe(III)dicitrate [extracellular space] + H+ [periplasm] => Fe(III)dicitrate [periplasm] + H+ [cytosol]
   Genes: (CMLODL_01956 and CMLODL_01957) or (CMLODL_01957 and CMLODL_02102) or (CMLODL_01957 and CMLODL_05079) or (CMLODL_01956 and CMLODL_01957 and CMLODL_03047)
   MetaNetX MNXR99509

28. Fe-enterobactin transport via ton system (extracellular)
   Fe-enterobactin [extracellular space] + H+ [periplasm] => Fe-enterobactin [periplasm] + H+ [cytosol]
   Genes: (CMLODL_01957 and CMLODL_02102) or (CMLODL_01957 and CMLODL_05079) or (CMLODL_01956 and CMLODL_01957 and CMLODL_04137)
   MetaNetX MNXR99549

29. Fusidic acid transport via TolC system
   Fusidic acid [periplasm] + H+ [periplasm] => Fusidic acid [extracellular space] + H+ [cytosol]
   Genes: CMLODL_01439 and CMLODL_01488 and CMLODL_03192
   MetaNetX MNXR99718

30. Gallate outer membrane porin transport
   Gallic acid [extracellular space] <=> Gallic acid [periplasm]
   MetaNetX MNXR100048

31. L Glycinylglutamine transport via diffusion  extracellular to periplasm
   L glycinylglutamine [extracellular space] <=> L glycinylglutamine [periplasm]

32. L Histidinylglycine transport via diffusion  extracellular to periplasm
   L glycinylglutamate [extracellular space] <=> L glycinylglutamate [periplasm]

33. L Glycinylglycine transport via diffusion  extracellular to periplasm
   Glycylglycine [extracellular space] <=> Glycylglycine [periplasm]

34. L Glycinylmethionine transport via diffusion  extracellular to periplasm
   L Glycinylmethionine [extracellular space] <=> L Glycinylmethionine [periplasm]

35. L GlyPhe transport via diffusion  extracellular to periplasm
   Glycylphenylalanine [extracellular space] <=> Glycylphenylalanine [periplasm]

36. L Glycinylserine transport via diffusion  extracellular to periplasm
   L glycinylserine [extracellular space] <=> L glycinylserine [periplasm]

37. Guanine transport via diffusion (extracellular to periplasm)
   Guanine [extracellular space] <=> Guanine [periplasm]
   Genes: CMLODL_01342
   MetaNetX MNXR100465

38. S 3 Hydroxyacetylthio acid transport diffusion C40  extracellularperiplasm
   3 Hydroxy 4 acetylthiobutanoic acid [periplasm] <=> 3 Hydroxy 4 acetylthiobutanoic acid [extracellular space]

39. Bicarbonate transport via diffusion (extracellular to periplasm)
   Bicarbonate [extracellular space] <=> Bicarbonate [periplasm]
   Rhea 28695, 28696; MetaNetX MNXR100484

40. L Histidinylglycine transport via diffusion  extracellular to periplasm
   L histidinylglycine [extracellular space] <=> L histidinylglycine [periplasm]

41. L Histidinylhistidine transport via diffusion  extracellular to periplasm
   L histidinylhistidine [extracellular space] <=> L histidinylhistidine [periplasm]

42. Indole 3 acetate transport  exterior
   Indole 3 acetate [periplasm] <=> Indole 3 acetate [extracellular space]

43. Inosine transport via diffusion (extracellular to periplasm)
   Inosine [extracellular space] <=> Inosine [periplasm]
   MetaNetX MNXR100849

44. L-cysteate transport via ABC system  (extracellular to periplasm)
   L-Cysteate [extracellular space] <=> L-Cysteate [periplasm]
   Genes: CMLODL_01342
   MetaNetX MNXR101035

45. Leucylleucine transport via diffusion  extracellular to periplasm
   Leucylleucine [extracellular space] <=> Leucylleucine [periplasm]

46. Linoleic acid  n C182  transport periplasm
   Linoleic acid (all cis C18:2) n-6 [extracellular space] => Linoleic acid (all cis C18:2) n-6 [periplasm]

47. Maltohexaose transport via diffusion (extracellular to periplasm) irreversible
   Maltohexaose [extracellular space] => Maltohexaose [periplasm]
   MetaNetX MNXR101354

48. MaltoseMaltotriose transport via diffusion (extracellular to periplasm) irreversible
   Maltose [extracellular space] => Maltose [periplasm]
   Rhea 33171, 33172; MetaNetX MNXR101364

49. M xylene  outer membrane porin transport
   M-Xylene [extracellular space] <=> M-Xylene [periplasm]
   MetaNetX MNXR101794

50. Oxalate:Formate antiporter (extracellular to periplasm)
   Oxalate [extracellular space] <=> Oxalate [periplasm]
   Genes: CMLODL_01342
   MetaNetX MNXR102238

51. Phenylethanol transport difusion
   Phenylethyl alcohol [extracellular space] <=> Phenylethyl alcohol [periplasm]

52. Pentasulfonate transport via diffusion  extracellular to periplasm
   Pentanesulfonate [extracellular space] <=> Pentanesulfonate [periplasm]
   MetaNetX MNXR102485

53. 1  Phenyldecanoic acid transport via diffusion  extracellular to periplasm
   10 Phenyldecanoic acid [extracellular space] => 10 Phenyldecanoic acid [periplasm]

54. Heme ton dependend transport system  extracellular to periplasm
   H+ [periplasm] + Protoheme [extracellular space] => H+ [cytosol] + Protoheme [periplasm]
   Genes: CMLODL_01956 and CMLODL_01957 and CMLODL_05256

55. 9 Phenylnonanoic acid transport via diffusion  extracellular to periplasm
   9 Phenylnonanoic acid [extracellular space] => 9 Phenylnonanoic acid [periplasm]

56. Propanol transport via diffusion (extracellular to periplasm)
   1-Propanol [extracellular space] <=> 1-Propanol [periplasm]
   Genes: CMLODL_01342
   MetaNetX MNXR103125

57. Pentanoate transport via diffusion (extracellular to periplasm)
   Pentanoate [extracellular space] <=> Pentanoate [periplasm]
   Genes: CMLODL_01342
   MetaNetX MNXR103320

58. 6E  Octadec 6 enoic acid transport via facilitated irreversible diffusion  extracellular to periplasm
   Petroselaidic acid [extracellular space] => Petroselaidic acid [periplasm]

59. P xylene  outer membrane porin transport
   P-methyltoluene [extracellular space] <=> P-methyltoluene [periplasm]
   MetaNetX MNXR103388

60. R 3 Hydroxy acid transport diffusion C141  extracellularperiplasm
   3 hydroxy cis myristol 7 en [periplasm] <=> 3 hydroxy cis myristol 7 en [extracellular space]

61. R 3 Hydroxy acid transport diffusion C50  extracellular to periplasm
   3 Hydroxypentanoic acid [periplasm] <=> 3 Hydroxypentanoic acid [extracellular space]

62. R 3 Hydroxy acid transport diffusion C90  extracellular to periplasm
   3 hydroxynonanoic acid [periplasm] <=> 3 hydroxynonanoic acid [extracellular space]

63. R 3 Hydroxyacetylthio acid transport diffusion C60  extracellularperiplasm
   3 Hydroxy 6acetylthiohexanoic acid [periplasm] <=> 3 Hydroxy 6acetylthiohexanoic acid [extracellular space]

64. Salmochelin S4 Fe III transport via ton system extracellular
   H+ [periplasm] + Salmochelin-S4-Fe-III [extracellular space] => H+ [cytosol] + Salmochelin-S4-Fe-III [periplasm]
   Genes: (CMLODL_01957 and CMLODL_02102) or (CMLODL_01957 and CMLODL_02102 and CMLODL_02124)
   MetaNetX MNXR104258

65. Siroheme ton dependend transport system  extracellular to periplasm
   H+ [periplasm] + Siroheme [extracellular space] => H+ [cytosol] + Siroheme [periplasm]
   Genes: CMLODL_01956 and CMLODL_01957 and CMLODL_05256

66. Trinitrotoluene transport via diffusion  extracellular to periplasm  irreversible
   2 4 6 Trinitrotoluene [extracellular space] => 2 4 6 Trinitrotoluene [periplasm]

67. Toluene  outer membrane porin transport
   Toluene [extracellular space] <=> Toluene [periplasm]
   Genes: CMLODL_01342
   MetaNetX MNXR104917

68. Tetracycline transport via TolC system
   H+ [periplasm] + Tetracycline [periplasm] => H+ [cytosol] + Tetracycline [extracellular space]
   Genes: (CMLODL_00659 and CMLODL_00660 and CMLODL_00661) or (CMLODL_01439 and CMLODL_01488 and CMLODL_03192) or (CMLODL_03190 and CMLODL_03191 and CMLODL_03192)
   MetaNetX MNXR104977

69. Novobiocin transport via diffusion (extracellular to periplasm)
   Novobiocin [extracellular space] <=> Novobiocin [periplasm]
   Genes: none (spontaneous)
   Rhea 35175, 35176; MetaNetX MNXR102008

70. Novobiocin transport via TolC system
   H+ [periplasm] + Novobiocin [periplasm] => H+ [cytosol] + Novobiocin [extracellular space]
   Genes: CMLODL_01439 and CMLODL_01488 and CMLODL_03192
   MetaNetX MNXR102009

Genes: CMLODL_01342, CMLODL_01254, CMLODL_00659, CMLODL_00660, CMLODL_00661, CMLODL_01439, CMLODL_01488, CMLODL_03192, CMLODL_03190, CMLODL_03191, CMLODL_01956, CMLODL_01957, CMLODL_02102, CMLODL_05079, CMLODL_03047, CMLODL_04137, CMLODL_05256, CMLODL_02124

Subsystem: Transport, Outer Membrane